Pathway: Ribosome biogenesis in eukaryotes - Streptomyces sp. RLB1-33
KEGG pathway strl03008
Organism: Streptomyces sp. RLB1-33 (Prokaryotes > Bacteria > Actinomycetota > Streptomyces)
The steps and any description are KEGG's general ones. This genome's genes are matched to them by orthology.
Class: Genetic Information Processing > Translation

[Genes]
- rnc (HEP84_35535): (GenBank) ribonuclease III [K03685; EC 3.1.26.3]
- orn (HEP84_20680): (GenBank) oligoribonuclease [K13288; EC 3.1.-.-]
